Pathway: 2-Oxocarboxylic acid metabolism - Rhodococcus sp. WAY2
KEGG pathway rhwy01210
Organism: Rhodococcus sp. WAY2 (Prokaryotes > Bacteria > Actinomycetota > Rhodococcus)
Genes are placed on KEGG's reference pathway by orthology. The organism may not use every step.
Only part of this genome's gene assignments is listed here.
Class: Pathway map

[Valine/isoleucine biosynthesis, pyruvate => valine / 2-oxobutanoate => isoleucine (module M00019, complete in this genome)]
1) Pyruvate => (S)-2-Acetolactate. (S)-2-Acetolactate + CO2 <=> 2 Pyruvate (R00226, EC 2.2.1.6). Catalysed by acetolactate synthase I/II/III large subunit: ilvB (GFS60_05696); acetolactate synthase I/III small subunit: ilvN (GFS60_05697).
2) (S)-2-Acetolactate <=> 3-Hydroxy-3-methyl-2-oxobutanoic acid (R05071, EC 1.1.1.86). Catalysed by ketol-acid reductoisomerase: ilvC (GFS60_05698).
3) 3-Hydroxy-3-methyl-2-oxobutanoic acid => (R)-2,3-Dihydroxy-3-methylbutanoate. (R)-2,3-Dihydroxy-3-methylbutanoate + NADP+ <=> 3-Hydroxy-3-methyl-2-oxobutanoic acid + NADPH + H+ (R04440, EC 1.1.1.86). Catalysed by ketol-acid reductoisomerase: ilvC.
  Alternative to steps 2-3: (S)-2-Acetolactate => (R)-2,3-Dihydroxy-3-methylbutanoate. (R)-2,3-Dihydroxy-3-methylbutanoate + NADP+ <=> (S)-2-Acetolactate + NADPH + H+ (R04439, EC 1.1.1.86). Catalysed by ketol-acid reductoisomerase: ilvC.
4) (R)-2,3-Dihydroxy-3-methylbutanoate => 3-Methyl-2-oxobutanoic acid. (R)-2,3-Dihydroxy-3-methylbutanoate <=> 3-Methyl-2-oxobutanoic acid + H2O (R04441, EC 4.2.1.9). Catalysed by dihydroxy-acid dehydratase: ilvD (GFS60_04173), ilvD (GFS60_05694).
5) 3-Methyl-2-oxobutanoic acid <=> L-Valine. L-Valine + 2-Oxoglutarate <=> 3-Methyl-2-oxobutanoic acid + L-Glutamate (R01214, EC 2.6.1.42). Catalysed by branched-chain amino acid aminotransferase: ilvE (GFS60_02084), ilvE (GFS60_02167), ilvE (GFS60_02613).
6) New starting compound: 2-Oxobutanoate => (S)-2-Aceto-2-hydroxybutanoate. Pyruvate + 2-Oxobutanoate <=> (S)-2-Aceto-2-hydroxybutanoate + CO2 (R08648, EC 2.2.1.6). Catalysed by acetolactate synthase I/II/III large subunit: ilvB; acetolactate synthase I/III small subunit: ilvN.
7) (S)-2-Aceto-2-hydroxybutanoate <=> (R)-3-Hydroxy-3-methyl-2-oxopentanoate (R05069, EC 1.1.1.86). Catalysed by ketol-acid reductoisomerase: ilvC.
8) (R)-3-Hydroxy-3-methyl-2-oxopentanoate => (R)-2,3-Dihydroxy-3-methylpentanoate. (R)-2,3-Dihydroxy-3-methylpentanoate + NADP+ <=> (R)-3-Hydroxy-3-methyl-2-oxopentanoate + NADPH + H+ (R05068, EC 1.1.1.86). Catalysed by ketol-acid reductoisomerase: ilvC.
9) (R)-2,3-Dihydroxy-3-methylpentanoate => (S)-3-Methyl-2-oxopentanoic acid. (R)-2,3-Dihydroxy-3-methylpentanoate <=> (S)-3-Methyl-2-oxopentanoic acid + H2O (R05070, EC 4.2.1.9). Catalysed by dihydroxy-acid dehydratase: ilvD.
10) (S)-3-Methyl-2-oxopentanoic acid <=> L-Isoleucine. L-Isoleucine + 2-Oxoglutarate <=> (S)-3-Methyl-2-oxopentanoic acid + L-Glutamate (R02199, EC 2.6.1.42). Catalysed by branched-chain amino acid aminotransferase: ilvE.

[Ectoine biosynthesis, aspartate => ectoine (module M00033, complete in this genome)]
1) L-Aspartate => 4-Phospho-L-aspartate. ATP + L-Aspartate <=> ADP + 4-Phospho-L-aspartate (R00480, EC 2.7.2.4). Catalysed by aspartate kinase: lysC (GFS60_00655).
2) 4-Phospho-L-aspartate => L-Aspartate 4-semialdehyde. L-Aspartate 4-semialdehyde + Orthophosphate + NADP+ <=> 4-Phospho-L-aspartate + NADPH + H+ (R02291, EC 1.2.1.11). Catalysed by aspartate-semialdehyde dehydrogenase: asd (GFS60_00656).
3) L-Aspartate 4-semialdehyde => L-2,4-Diaminobutanoate. L-Glutamate + L-Aspartate 4-semialdehyde <=> 2-Oxoglutarate + L-2,4-Diaminobutanoate (R06977, EC 2.6.1.76). Catalysed by diaminobutyrate-2-oxoglutarate transaminase: ectB (GFS60_02441), GFS60_06380.
4) L-2,4-Diaminobutanoate => N(gamma)-Acetyldiaminobutyrate. L-2,4-Diaminobutanoate + Acetyl-CoA <=> N(gamma)-Acetyldiaminobutyrate + CoA (R06978, EC 2.3.1.178). Catalysed by L-2,4-diaminobutyric acid acetyltransferase: ectA (GFS60_02442).
5) N(gamma)-Acetyldiaminobutyrate => Ectoine. N(gamma)-Acetyldiaminobutyrate <=> H2O + Ectoine (R06979, EC 4.2.1.108). Catalysed by L-ectoine synthase: ectC (GFS60_02440).

[Citrate cycle, first carbon oxidation, oxaloacetate => 2-oxoglutarate (module M00010, complete in this genome)]
1) Oxaloacetate + Acetyl-CoA => Citrate. Reaction R00351.
2) Citrate => Isocitrate. Reaction R01325 then R01900 or R01324.
3) Isocitrate => 2-Oxoglutarate. Isocitrate + NADP+ <=> Oxalosuccinate + NADPH + H+ (R01899, EC 1.1.1.42). Catalysed by isocitrate dehydrogenase: icd (GFS60_01452), icd (GFS60_05446). Then: Oxalosuccinate <=> 2-Oxoglutarate + CO2 (R00268, EC 1.1.1.42). Catalysed by isocitrate dehydrogenase: icd. Alternatively: Isocitrate + NADP+ <=> 2-Oxoglutarate + CO2 + NADPH + H+ (R00267, EC 1.1.1.42). Catalysed by isocitrate dehydrogenase: icd.

[Leucine biosynthesis, 2-oxoisovalerate => 2-oxoisocaproate (module M00432, complete in this genome)]
1) 3-Methyl-2-oxobutanoic acid + Acetyl-CoA => alpha-Isopropylmalate. alpha-Isopropylmalate + CoA <=> Acetyl-CoA + 3-Methyl-2-oxobutanoic acid + H2O (R01213, EC 2.3.3.13). Catalysed by 2-isopropylmalate synthase: leuA (GFS60_00620).
2) alpha-Isopropylmalate => (2R,3S)-3-Isopropylmalate. alpha-Isopropylmalate <=> 2-Isopropylmaleate + H2O (R03968, EC 4.2.1.33). Catalysed by 3-isopropylmalate/(R)-2-methylmalate dehydratase large subunit: leuC (GFS60_00185), leuC (GFS60_04126), leuC (GFS60_05710); 3-isopropylmalate/(R)-2-methylmalate dehydratase small subunit: leuD (GFS60_00186), leuD (GFS60_04125), leuD (GFS60_05711). Then: (2R,3S)-3-Isopropylmalate <=> 2-Isopropylmaleate + H2O (R04001, EC 4.2.1.33). Catalysed by 3-isopropylmalate/(R)-2-methylmalate dehydratase large subunit: leuC; 3-isopropylmalate/(R)-2-methylmalate dehydratase small subunit: leuD.
3) (2R,3S)-3-Isopropylmalate => 4-Methyl-2-oxopentanoate. Reaction R04426 then R01652.

[Ornithine biosynthesis, glutamate => ornithine (module M00028, partly present)]
1) L-Glutamate => N-Acetyl-L-glutamate. Acetyl-CoA + L-Glutamate <=> CoA + N-Acetyl-L-glutamate (R00259, EC 2.3.1.1). Catalysed by N-acetylglutamate synthase: GFS60_01572.
2) N-Acetyl-L-glutamate => N-Acetyl-L-glutamate 5-phosphate. ATP + N-Acetyl-L-glutamate <=> ADP + N-Acetyl-L-glutamate 5-phosphate (R02649, EC 2.7.2.8). Catalysed by acetylglutamate kinase: argB (GFS60_02814).
3) N-Acetyl-L-glutamate 5-phosphate => N-Acetyl-L-glutamate 5-semialdehyde. N-Acetyl-L-glutamate 5-semialdehyde + Orthophosphate + NADP+ <=> N-Acetyl-L-glutamate 5-phosphate + NADPH + H+ (R03443, EC 1.2.1.38). Catalysed by N-acetyl-gamma-glutamyl-phosphate reductase: argC (GFS60_02812).
4) N-Acetyl-L-glutamate 5-semialdehyde => N-Acetylornithine. N-Acetylornithine + 2-Oxoglutarate <=> N-Acetyl-L-glutamate 5-semialdehyde + L-Glutamate (R02283, EC 2.6.1.11). Catalysed by acetylornithine/N-succinyldiaminopimelate aminotransferase: argD (GFS60_02815).
5) N-Acetylornithine => L-Ornithine. Reaction R00669 or R02282.

[Further reactions]
  (R)-2-Methylmalate => 2-Methylmaleate. (R)-2-Methylmalate <=> 2-Methylmaleate + H2O (R03896, EC 4.2.1.35). Catalysed by 3-isopropylmalate/(R)-2-methylmalate dehydratase large subunit: leuC; 3-isopropylmalate/(R)-2-methylmalate dehydratase small subunit: leuD.
  2-Methylmaleate => D-erythro-3-Methylmalate. 2-Methylmaleate + H2O <=> D-erythro-3-Methylmalate (R03898, EC 4.2.1.35). Catalysed by 3-isopropylmalate/(R)-2-methylmalate dehydratase large subunit: leuC; 3-isopropylmalate/(R)-2-methylmalate dehydratase small subunit: leuD.
  2-Oxoglutarate <=> L-Glutamate. L-Alanine + 2-Oxoglutarate <=> Pyruvate + L-Glutamate (R00258, EC 2.6.1.2). Catalysed by alanine-synthesizing transaminase: aspC (GFS60_04691).
  2-Oxoglutarate => Succinyl-CoA. 2 Reduced ferredoxin + Succinyl-CoA + CO2 + 2 H+ <=> 2 Oxidized ferredoxin + 2-Oxoglutarate + CoA (R01197, EC 1.2.7.11, 1.2.7.3). Catalysed by 2-oxoglutarate/2-oxoacid ferredoxin oxidoreductase subunit alpha: korA (GFS60_03946); 2-oxoglutarate/2-oxoacid ferredoxin oxidoreductase subunit beta: korB (GFS60_03947).
  2-Oxoglutarate => Succinyl-CoA. 2-Oxoglutarate + CoA + NAD+ <=> Succinyl-CoA + CO2 + NADH + H+ (R08549, EC 1.2.1.105). Catalysed by dihydrolipoyl dehydrogenase: lpd (GFS60_01613), lpd (GFS60_01976), lpd (GFS60_03504), lpd (GFS60_03583); multifunctional 2-oxoglutarate metabolism enzyme: sucA (GFS60_05223).
  2-Oxoadipate => Glutaryl-CoA. 2-Oxoadipate + CoA + NAD+ <=> Glutaryl-CoA + CO2 + NADH + H+ (R01933, EC 1.2.1.-). Catalysed by dihydrolipoyl dehydrogenase: lpd.
  Pyruvate => Acetyl-CoA. Pyruvate + CoA + NAD+ <=> Acetyl-CoA + CO2 + NADH + H+ (R00209, EC 1.2.1.104). Catalysed by pyruvate dehydrogenase E1 component: aceE (GFS60_02567); dihydrolipoyl dehydrogenase: lpd; pyruvate dehydrogenase E2 component (dihydrolipoyllysine-residue acetyltransferase): pdhC (GFS60_03584).
  Pyruvate => Acetyl-CoA. 2 Reduced ferredoxin + Acetyl-CoA + CO2 + 2 H+ <=> 2 Oxidized ferredoxin + Pyruvate + CoA (R01196, EC 1.2.7.11). Catalysed by 2-oxoglutarate/2-oxoacid ferredoxin oxidoreductase subunit alpha: korA; 2-oxoglutarate/2-oxoacid ferredoxin oxidoreductase subunit beta: korB.
  3-Methyl-2-oxobutanoic acid => 2-Methylpropanoyl-CoA. 3-Methyl-2-oxobutanoic acid + CoA + NAD+ <=> 2-Methylpropanoyl-CoA + CO2 + NADH + H+ (R01210, EC 1.2.1.25). Catalysed by 2-oxoisovalerate dehydrogenase E1 component subunit alpha: pdhA (GFS60_02224), pdhA (GFS60_03507); 2-oxoisovalerate dehydrogenase E1 component subunit beta: pdhB (GFS60_02223), pdhB (GFS60_03506); dihydrolipoyl dehydrogenase: lpd; 2-oxoisovalerate dehydrogenase E2 component (dihydrolipoyl transacylase): pdhC (GFS60_02222), pdhC (GFS60_03505).
  2-Oxobutanoate <=> (S)-2-Aminobutanoate. (S)-2-Aminobutanoate + 2-Oxoglutarate <=> 2-Oxobutanoate + L-Glutamate (R10991, EC 2.6.1.42). Catalysed by branched-chain amino acid aminotransferase: ilvE.
  (S)-3-Methyl-2-oxopentanoic acid => (S)-2-Methylbutanoyl-CoA. (S)-3-Methyl-2-oxopentanoic acid + CoA + NAD+ <=> (S)-2-Methylbutanoyl-CoA + CO2 + NADH + H+ (R03171, EC 1.2.1.25). Catalysed by 2-oxoisovalerate dehydrogenase E1 component subunit alpha: pdhA; 2-oxoisovalerate dehydrogenase E1 component subunit beta: pdhB; dihydrolipoyl dehydrogenase: lpd; 2-oxoisovalerate dehydrogenase E2 component (dihydrolipoyl transacylase): pdhC.
  alpha-Isopropylmalate => (2R,3S)-3-Isopropylmalate. (2R,3S)-3-Isopropylmalate <=> alpha-Isopropylmalate (R10170, EC 4.2.1.33). Catalysed by 3-isopropylmalate/(R)-2-methylmalate dehydratase large subunit: leuC; 3-isopropylmalate/(R)-2-methylmalate dehydratase small subunit: leuD.
  4-Methyl-2-oxopentanoate <=> L-Leucine. L-Leucine + 2-Oxoglutarate <=> 4-Methyl-2-oxopentanoate + L-Glutamate (R01090, EC 2.6.1.42). Catalysed by branched-chain amino acid aminotransferase: ilvE.
  4-Methyl-2-oxopentanoate => 3-Methylbutanoyl-CoA. 4-Methyl-2-oxopentanoate + CoA + NAD+ <=> 3-Methylbutanoyl-CoA + CO2 + NADH + H+ (R01651, EC 1.2.1.25). Catalysed by 2-oxoisovalerate dehydrogenase E1 component subunit alpha: pdhA; 2-oxoisovalerate dehydrogenase E1 component subunit beta: pdhB; dihydrolipoyl dehydrogenase: lpd; 2-oxoisovalerate dehydrogenase E2 component (dihydrolipoyl transacylase): pdhC.
  2-(2'-Methylthio)ethylmalic acid <=> 3-(2'-Methylthio)ethylmalic acid (R08620, EC 4.2.1.170). Catalysed by 3-isopropylmalate/(R)-2-methylmalate dehydratase large subunit: leuC.
  Links 2-Oxo-5-methylthiopentanoic acid and Homomethionine. 2-Oxo-5-methylthiopentanoic acid + L-Amino acid <=> Homomethionine + 2-Oxo acid (R08622, EC 2.6.1.-). Catalysed by branched-chain amino acid aminotransferase: ilvE.
  2-(3'-Methylthio)propylmalic acid <=> 3-(3'-Methylthio)propylmalic acid (R08624, EC 4.2.1.170). Catalysed by 3-isopropylmalate/(R)-2-methylmalate dehydratase large subunit: leuC.
  Links 2-Oxo-6-methylthiohexanoic acid and Dihomomethionine. 2-Oxo-6-methylthiohexanoic acid + L-Amino acid <=> Dihomomethionine + 2-Oxo acid (R08626, EC 2.6.1.-). Catalysed by branched-chain amino acid aminotransferase: ilvE.
  2-(4'-Methylthio)butylmalic acid <=> 3-(4'-Methylthio)butylmalic acid (R08628, EC 4.2.1.170). Catalysed by 3-isopropylmalate/(R)-2-methylmalate dehydratase large subunit: leuC.
  2-(5'-Methylthio)pentylmalic acid <=> 3-(5'-Methylthio)pentylmalic acid (R08634, EC 4.2.1.170). Catalysed by 3-isopropylmalate/(R)-2-methylmalate dehydratase large subunit: leuC.
  2-(6'-Methylthio)hexylmalic acid <=> 3-(6'-Methylthio)hexylmalic acid (R08641, EC 4.2.1.170). Catalysed by 3-isopropylmalate/(R)-2-methylmalate dehydratase large subunit: leuC.
  2-(7'-Methylthio)heptylmalic acid <=> 3-(7'-Methylthio)heptylmalic acid (R08645, EC 4.2.1.170). Catalysed by 3-isopropylmalate/(R)-2-methylmalate dehydratase large subunit: leuC.

[Modules complete in this genome]
  Valine/isoleucine biosynthesis, pyruvate => valine / 2-oxobutanoate => isoleucine (M00019)
  Ectoine biosynthesis, aspartate => ectoine (M00033)
  Citrate cycle, first carbon oxidation, oxaloacetate => 2-oxoglutarate (M00010)
  Leucine biosynthesis, 2-oxoisovalerate => 2-oxoisocaproate (M00432)
  Pyruvate oxidation, pyruvate => acetyl-CoA (M00307)
